De Novo Triacylglycerol Biosynthesis TG(18:1(9Z)/20:5(5Z,8Z,11Z,14Z,17Z)/20:2(11Z,14Z)) (SMP0033202, PW034104)

Organism: Homo sapiens
Category: Metabolite Pathway / Metabolic

Description:
A triglyceride (TG, triacylglycerol, TAG, or triacylglyceride) is an ester derived from glycerol and three fatty acids. Triglycerides are the main constituents of body fat in humans and other animals, as well as vegetable fat. They are also present in the blood to enable the bidirectional transference of adipose fat and blood glucose from the liver, and are a major component of human skin oils. (Wikipedia) De novo biosynthesis of triglycerides is also known as the phosphatidic acid pathway, and it is mainly associated with the liver and adipose tissue. All membrane-localized enzymes are coloured dark green in the image. First, dihydroxyacetone phosphate (or glycerone phosphate) from glycolysis is used by the cytosolic enzyme glycerol-3-phosphate dehydrogenase [NAD(+)] to synthesize sn-glycerol 3-phosphate. Second, the mitochondrial outer membrane enzyme glycerol-3-phosphate acyltransferase esterifies an acyl-group to the sn-1 position of sn-glycerol 3-phosphate to form 1-acyl-sn-glycerol 3-phosphate (lysophosphatidic acid or LPA). The next three steps are localized to the endoplasmic reticulum membrane. The enzyme 1-acyl-sn-glycerol-3-phosphate acyltransferase converts LPA into phosphatidic acid (1,2-diacyl-sn-glycerol 3-phosphate) by esterifying an acyl-group to the sn-2 position of the glycerol backbone. Next, magnesium-dependent phosphatidate phosphatase catalyzes the conversion of phosphatidic acid into diacylglycerol. Last, the enzyme diacylglycerol O-acyltransferase synthesizes triacylglycerol from diacylglycerol and a fatty acyl-CoA.

Reactions:
1. NADH + Dihydroxyacetone phosphate + Hydrogen Ion => NAD + Glycerol 3-phosphate; catalyst: Glycerol-3-phosphate dehydrogenase [NAD(+)], cytoplasmic (GPD1)
2. Oleoyl-CoA + Glycerol 3-phosphate => Coenzyme A + LPA(18:1(9Z)/0:0); catalyst: Glycerol-3-phosphate acyltransferase 1, mitochondrial (GPAM)
3. Eicosapentaenoyl-CoA + LPA(18:1(9Z)/0:0) => Coenzyme A + PA(18:1(9Z)/20:5(5Z,8Z,11Z,14Z,17Z)); catalyst: 1-acyl-sn-glycerol-3-phosphate acyltransferase alpha (AGPAT1)
4. PA(18:1(9Z)/20:5(5Z,8Z,11Z,14Z,17Z)) + Water => DG(18:1(9Z)/20:5(5Z,8Z,11Z,14Z,17Z)/0:0) + Phosphate; catalyst: Phosphatidate phosphatase LPIN1 (LPIN1)
5. DG(18:1(9Z)/20:5(5Z,8Z,11Z,14Z,17Z)/0:0) + Eicosadienoyl-CoA => Coenzyme A + TG(18:1(9Z)/20:5(5Z,8Z,11Z,14Z,17Z)/20:2(11Z,14Z)); catalyst: Diacylglycerol O-acyltransferase 1 (DGAT1)

Linked pathways:
Glycolysis via Dihydroxyacetone phosphate

Proteins:
Glycerol-3-phosphate acyltransferase 1, mitochondrial (GPAM, Q9HCL2); Glycerol-3-phosphate dehydrogenase [NAD(+)], cytoplasmic (GPD1, P21695); 1-acyl-sn-glycerol-3-phosphate acyltransferase alpha (AGPAT1, Q99943); Diacylglycerol O-acyltransferase 1 (DGAT1, O75907); Phosphatidate phosphatase LPIN1 (LPIN1, Q14693)

Metabolites:
Coenzyme A; DG(18:1(9Z)/20:5(5Z,8Z,11Z,14Z,17Z)/0:0); Dihydroxyacetone phosphate; Eicosadienoyl-CoA; Eicosapentaenoyl-CoA; Glycerol 3-phosphate; Hydrogen Ion; LPA(18:1(9Z)/0:0); NAD; NADH; Oleoyl-CoA; PA(18:1(9Z)/20:5(5Z,8Z,11Z,14Z,17Z)); Phosphate; TG(18:1(9Z)/20:5(5Z,8Z,11Z,14Z,17Z)/20:2(11Z,14Z)); Water

References:
PMID 18238778, PMID 21873652, PMID 16214399, PMID 8944226, PMID 24549054, PMID 7772607, PMID 14702039, PMID 17974005